One subsystem of miCZ_H (jdtibochab/sensitivityAnalysis), a genome-scale metabolic model of an organism or community that the file does not name: 15 reactions and 12 genes.

reaction | equation | compartment | EC | gene rule | PMID
ATP:NAD+ 2'-phosphotransferase | ATP + NAD+ → ADP + H+ + NADP+ | cytoplasm | 2.7.1.23 | (genemark_Scaffold_273-abinit-gene-0.31) or (maker_Scaffold_176-augustus-gene-0.183) or (genemark_Scaffold_1821-abinit-gene-0.8) | -
deamido-NAD+:L-glutamine amido-ligase (AMP-forming), chloroplast | ATP + Deamino-NAD+ + L-Glutamine + H2O → AMP + L-Glutamate + 2 H+ + NAD+ + Diphosphate | chloroplast | 6.3.5.1 | maker_Scaffold_2063-augustus-gene-0.27 | -
NADP+ 2'-phosphohydrolase | NAD+ + Phosphate → H2O + NADP+ | cytoplasm | 3.1.3.- | - | -
NADPH:NAD+ oxidoreductase | NAD+ + NADPH ⇌ NADH + NADP+ | mitochondria | 1.6.1.2 | maker_Scaffold_2565-augustus-gene-0.12 | -
NAD+ phosphohydrolase | H2O + NAD+ → AMP + 3 H+ + NMN | cytoplasm | 3.6.1.22 | maker_Scaffold_532-augustus-gene-0.57 | -
ATP:nicotinamide-nucleotide adenylyltransferase | ATP + 2 H+ + NMN ⇌ Deamino-NAD+ + Diphosphate | cytoplasm | 2.7.7.18, 2.7.7.1 | maker_Scaffold_1202-augustus-gene-0.35 | -
ATP:nicotinamide-nucleotide adenylyltransferase | ATP + H+ + Nicotinate D-ribonucleotide ⇌ Deamino-NAD+ + Diphosphate | cytoplasm | 2.7.7.18, 2.7.7.1 | maker_Scaffold_1202-augustus-gene-0.35 | -
deamido-NAD+:L-glutamine amido-ligase (AMP-forming) | ATP + Deamino-NAD+ + L-Glutamine + H2O → AMP + L-Glutamate + H+ + NAD+ + Diphosphate | cytoplasm | 6.3.5.1 | maker_Scaffold_2063-augustus-gene-0.27 | -
deamino-NAD+ nucleotidohydrolase | Deamino-NAD+ + H2O → AMP + 2 H+ + Nicotinate D-ribonucleotide | cytoplasm | 3.6.1.22 | maker_Scaffold_532-augustus-gene-0.57 | -
nicotinate D-ribonucleotide phosphohydrolase | H2O + Nicotinate D-ribonucleotide ⇌ Nicotinate D-ribonucleoside + Phosphate | cytoplasm | 3.1.3.5, 3.6.1.45 | (augustus_masked_Scaffold_602-abinit-gene-0.2) or (genemark_Scaffold_1268-abinit-gene-0.5) or (maker_Scaffold_53-augustus-gene-0.100) | -
nicotinate D-ribonucleotide synthase (ATP) | ATP + Nicotinate D-ribonucleoside → ADP + H+ + Nicotinate D-ribonucleotide | cytoplasm | 2.7.1.- | maker_Scaffold_2565-augustus-gene-0.12 | -
deamido-NAD+:ammonia ligase (AMP-forming) | ATP + Deamino-NAD+ + Ammonium → AMP + H+ + NAD+ + Diphosphate | cytoplasm | 6.3.5.1 | maker_Scaffold_2063-augustus-gene-0.27 | -
nicotinamide phosphoribosyltransferase | NMN + Diphosphate ⇌ Nicotinamide + 5-Phospho-alpha-D-ribose 1-diphosphate | cytoplasm | 2.4.2.12 | maker_Scaffold_374-augustus-gene-0.178 | -
nicotinamide amidohydrolase | H2O + Nicotinamide → Nicotinate + Ammonium | cytoplasm | 3.5.1.19 | maker_Scaffold_89-augustus-gene-1.274 | -
nicotinamide ribonucleotide phosphohydrolase | H2O + NMN → Phosphate + N-Ribosylnicotinamide | cytoplasm | 3.1.3.5, 3.6.1.45 | (augustus_masked_Scaffold_602-abinit-gene-0.2) or (genemark_Scaffold_1268-abinit-gene-0.5) or (maker_Scaffold_53-augustus-gene-0.100) | -

Genes: genemark_Scaffold_273-abinit-gene-0.31, maker_Scaffold_176-augustus-gene-0.183, genemark_Scaffold_1821-abinit-gene-0.8, maker_Scaffold_1202-augustus-gene-0.35, maker_Scaffold_2063-augustus-gene-0.27, maker_Scaffold_532-augustus-gene-0.57, maker_Scaffold_89-augustus-gene-1.274, maker_Scaffold_374-augustus-gene-0.178, augustus_masked_Scaffold_602-abinit-gene-0.2, genemark_Scaffold_1268-abinit-gene-0.5, maker_Scaffold_53-augustus-gene-0.100, maker_Scaffold_2565-augustus-gene-0.12

Subsystem: Nicotinate and nicotinamide metabolism